glycerolipid metabolism in an organism or community that the file does not name
Subsystem of Model Exported from COBRA Toolbox (emilpaulitz/PCM), a genome-scale metabolic model of an organism or community that the file does not name. It holds 6 reactions and 2 genes.

1. ATP:glycerol 3-phosphotransferase (R00847), EC 2.7.1.30
   Adenosine 5-triphosphate + Glycerol + 0.447453 prot_standard → Adenosine 5-diphosphate + H+, proton + sn-Glycerol 3-phosphate  (chloroplast)
   Note: Evidence and GPR from Uniprot or BRENDA

2. ATP:glycerol 3-phosphotransferase (reversible) (R00847_REV), EC 2.7.1.30
   Adenosine 5-diphosphate + H+, proton + sn-Glycerol 3-phosphate + 0.447453 prot_standard → Adenosine 5-triphosphate + Glycerol  (chloroplast)
   Note: Evidence and GPR from Uniprot or BRENDA

3. glycerol:NAD+ oxidoreductase (R01036), EC 1.1.1.21, 1.1.1.72
   Glycerol + NAD+ + 0.447453 prot_standard → NADH + H+, proton + D-Glyceraldehyde  (chloroplast)
   Note: Evidence and GPR from Uniprot or BRENDA

4. UDP-sulfoquinovose synthase (SQD1), EC 3.13.1.1
   UDP-Glucose + H+, proton + Sulfite + 125.733 prot_G01130 → H2O, water + UDP-6-sulfoquinovose  (chloroplast)
   Genes: ATZin9_4G40430

5. D-glyceraldehyde:NAD+ oxidoreductase (R01752), EC 1.2.1.3
   H2O, water + D-Glyceraldehyde + NAD+ + 0.933783 prot_Q8W033 → NADH + 2 H+, proton + Glycerate  (chloroplast)
   Genes: At4g34240
   Note: Imported from aragem model, gpr from Uniprot

6. glycerol:NADP+ oxidoreductase (R01041), EC 1.1.1.2, 1.1.1.21, 1.1.1.372, 1.1.1.72
   NADP+ + Glycerol + 0.447453 prot_standard → NADPH + H+, proton + D-Glyceraldehyde  (chloroplast)
   Note: Evidence and GPR from Uniprot or BRENDA